# Biosynthesis of nucleotide sugars - Lederbergia lenta
KEGG pathway blen01250
Organism: Lederbergia lenta (Prokaryotes > Bacteria > Bacilli > Lederbergia)
Derived from the reference map by orthology, which does not show that the pathway is active here.
Class: Pathway map

UDP-MurNAc biosynthesis, Fru-6P => UDP-MurNAc (module M00995, complete in this genome)
(1) D-Fructose 6-phosphate => D-Glucosamine 6-phosphate. L-Glutamine + D-Fructose 6-phosphate <=> L-Glutamate + D-Glucosamine 6-phosphate (R00768, EC 2.6.1.16). Catalysed by glutamine---fructose-6-phosphate transaminase (isomerizing): glmS (NCTC4824_00586).
(2) D-Glucosamine 6-phosphate => alpha-D-Glucosamine 1-phosphate. alpha-D-Glucosamine 1-phosphate <=> D-Glucosamine 6-phosphate (R02060, EC 5.4.2.10). Catalysed by phosphoglucosamine mutase: glmM (NCTC4824_00257).
(3) alpha-D-Glucosamine 1-phosphate => N-Acetyl-alpha-D-glucosamine 1-phosphate. Acetyl-CoA + alpha-D-Glucosamine 1-phosphate <=> CoA + N-Acetyl-alpha-D-glucosamine 1-phosphate (R05332, EC 2.3.1.157). Catalysed by bifunctional UDP-N-acetylglucosamine pyrophosphorylase / glucosamine-1-phosphate N-acetyltransferase: gcaD (NCTC4824_00060).
(4) N-Acetyl-alpha-D-glucosamine 1-phosphate => UDP-N-acetyl-alpha-D-glucosamine. UTP + N-Acetyl-alpha-D-glucosamine 1-phosphate <=> Diphosphate + UDP-N-acetyl-alpha-D-glucosamine (R00416, EC 2.7.7.23). Catalysed by bifunctional UDP-N-acetylglucosamine pyrophosphorylase / glucosamine-1-phosphate N-acetyltransferase: gcaD.
(5) UDP-N-acetyl-alpha-D-glucosamine => UDP-N-acetyl-3-(1-carboxyvinyl)-D-glucosamine. Phosphoenolpyruvate + UDP-N-acetyl-alpha-D-glucosamine <=> UDP-N-acetyl-3-(1-carboxyvinyl)-D-glucosamine + Orthophosphate (R00660, EC 2.5.1.7). Catalysed by UDP-N-acetylglucosamine 1-carboxyvinyltransferase: murAA (NCTC4824_03865), murAB (NCTC4824_03895).
(6) UDP-N-acetyl-3-(1-carboxyvinyl)-D-glucosamine => UDP-N-acetylmuramate. UDP-N-acetylmuramate + NAD+ <=> UDP-N-acetyl-3-(1-carboxyvinyl)-D-glucosamine + NADH + H+ (R03191, EC 1.3.1.98). Catalysed by UDP-N-acetylmuramate dehydrogenase: murB (NCTC4824_00222). Alternatively: UDP-N-acetylmuramate + NADP+ <=> UDP-N-acetyl-3-(1-carboxyvinyl)-D-glucosamine + NADPH + H+ (R03192, EC 1.3.1.98). Catalysed by UDP-N-acetylmuramate dehydrogenase: murB.

dTDP-L-Rha biosynthesis, Glc-1P => dTDP-L-Rha (module M00793, complete in this genome)
(1) D-Glucose 1-phosphate => dTDP-glucose. dTTP + D-Glucose 1-phosphate <=> Diphosphate + dTDP-glucose (R02328, EC 2.7.7.24). Catalysed by glucose-1-phosphate thymidylyltransferase: spsI (NCTC4824_03256).
(2) dTDP-glucose => dTDP-4-oxo-6-deoxy-D-glucose. dTDP-glucose <=> dTDP-4-oxo-6-deoxy-D-glucose + H2O (R06513, EC 4.2.1.46). Catalysed by dTDP-glucose 4,6-dehydratase: rffG (NCTC4824_03255).
(3) dTDP-4-oxo-6-deoxy-D-glucose <=> dTDP-4-dehydro-beta-L-rhamnose (R06514, EC 5.1.3.13). Catalysed by dTDP-4-dehydrorhamnose 3,5-epimerase: spsL (NCTC4824_03253).
(4) dTDP-4-dehydro-beta-L-rhamnose => dTDP-L-rhamnose. dTDP-L-rhamnose + NADP+ <=> dTDP-4-dehydro-beta-L-rhamnose + NADPH + H+ (R02777, EC 1.1.1.133). Catalysed by dTDP-4-dehydrorhamnose reductase: rfbD (NCTC4824_03254).

UDP-Glc biosynthesis, Glc => UDP-Glc (module M00549, complete in this genome)
(1) alpha-D-Glucose => alpha-D-Glucose 6-phosphate. ATP + alpha-D-Glucose <=> ADP + alpha-D-Glucose 6-phosphate (R01786, EC 2.7.1.2). Catalysed by glucokinase: glcK_1 (NCTC4824_01710), glcK_2 (NCTC4824_03988).
(2) alpha-D-Glucose 6-phosphate => D-Glucose 1-phosphate. D-Glucose 1-phosphate <=> alpha-D-Glucose 6-phosphate (R00959, EC 5.4.2.2). Catalysed by phosphoglucomutase: pgcA (NCTC4824_03660).
(3) D-Glucose 1-phosphate => UDP-glucose. UTP + D-Glucose 1-phosphate <=> Diphosphate + UDP-glucose (R00289, EC 2.7.7.9). Catalysed by UTP--glucose-1-phosphate uridylyltransferase: gtaB (NCTC4824_01824).

UDP-Gal biosynthesis, Gal => UDP-Gal (module M00554, complete in this genome)
(1) alpha-D-Galactose => alpha-D-Galactose 1-phosphate. ATP + alpha-D-Galactose <=> ADP + alpha-D-Galactose 1-phosphate (R01092, EC 2.7.1.6). Catalysed by galactokinase: galK (NCTC4824_03604).
(2) alpha-D-Galactose 1-phosphate => UDP-alpha-D-galactose. UDP-glucose + alpha-D-Galactose 1-phosphate <=> D-Glucose 1-phosphate + UDP-alpha-D-galactose (R00955, EC 2.7.7.12). Catalysed by UDPglucose--hexose-1-phosphate uridylyltransferase: NCTC4824_02157, galT (NCTC4824_03602).

UDP-ManNAcA biosynthesis, UDP-GlcNAc => UDP-ManNAcA (module M01014, complete in this genome)
(1) UDP-N-acetyl-alpha-D-glucosamine <=> UDP-N-acetyl-D-mannosamine (R00420, EC 5.1.3.14). Catalysed by UDP-N-acetylglucosamine 2-epimerase (non-hydrolysing): mnaA_1 (NCTC4824_03796), mnaA_2 (NCTC4824_03878).
(2) UDP-N-acetyl-D-mannosamine => UDP-N-acetyl-D-mannosaminouronate. UDP-N-acetyl-D-mannosamine + 2 NAD+ + H2O <=> UDP-N-acetyl-D-mannosaminouronate + 2 NADH + 2 H+ (R03317, EC 1.1.1.336). Catalysed by UDP-N-acetyl-D-mannosaminuronic acid dehydrogenase: ywqF (NCTC4824_03797).

Further reactions
- UDP-N-acetyl-alpha-D-glucosamine => UDP-2-acetamido-4-dehydro-2,6-dideoxyglucose. UDP-N-acetyl-alpha-D-glucosamine <=> UDP-2-acetamido-4-dehydro-2,6-dideoxyglucose + H2O (R10266, EC 4.2.1.135). Catalysed by UDP-N-acetylglucosamine 4,6-dehydratase: capD_1 (NCTC4824_01823), capD_2 (NCTC4824_03808).
- D-Fructose 6-phosphate <=> D-Mannose 6-phosphate. D-Mannose 6-phosphate <=> D-Fructose 6-phosphate (R00772, EC 5.3.1.8). Catalysed by mannose-6-phosphate isomerase: gmuF (NCTC4824_03607).
- 1,6-Anhydro-N-acetyl-beta-muramate => N-Acetylmuramic acid 6-phosphate. ATP + 1,6-Anhydro-N-acetyl-beta-muramate + H2O <=> ADP + N-Acetylmuramic acid 6-phosphate (R12755, EC 2.7.1.170). Catalysed by anhydro-N-acetylmuramic acid kinase: anmK (NCTC4824_04013).
- UDP-glucose <=> UDP-alpha-D-galactose (R00291, EC 5.1.3.2). Catalysed by UDP-glucose 4-epimerase: galE_1 (NCTC4824_01831), galE_2 (NCTC4824_03603).
- D-Glucose 1-phosphate => ADP-glucose. ATP + D-Glucose 1-phosphate <=> Diphosphate + ADP-glucose (R00948, EC 2.7.7.27). Catalysed by glucose-1-phosphate adenylyltransferase: glgC_1 (NCTC4824_03152), glgC_2 (NCTC4824_03153).
- alpha-D-Glucose 6-phosphate <=> D-Fructose 6-phosphate (R13199, EC 5.3.1.9). Catalysed by glucose-6-phosphate isomerase: pgi (NCTC4824_03257).
- D-Fructose => D-Fructose 6-phosphate. ATP + D-Fructose <=> ADP + D-Fructose 6-phosphate (R00760, EC 2.7.1.4). Catalysed by fructokinase: gmuE (NCTC4824_03572).

Modules complete in this genome
- UDP-Glc biosynthesis, Glc => UDP-Glc (M00549)
- UDP-Gal biosynthesis, Gal => UDP-Gal (M00554)
- dTDP-L-Rha biosynthesis, Glc-1P => dTDP-L-Rha (M00793)
- UDP-GlcNAc biosynthesis, prokaryotes, Fru-6P => UDP-GlcNAc (M00909)
- UDP-MurNAc biosynthesis, Fru-6P => UDP-MurNAc (M00995)
- UDP-ManNAcA biosynthesis, UDP-GlcNAc => UDP-ManNAcA (M01014)
